Miscellaneous in Clostridium perfringens B str ATCC 3626
Subsystem of AGORA2 Clostridium perfringens B str ATCC 3626, a genome-scale metabolic model of Clostridium perfringens B str ATCC 3626, version 2.01. It holds 13 reactions and 26 genes.

- Amide + H2O ⇌ R total + Ammonium in the cytosol. Amide hydrolase, encoded by WP_003460728.1 or WP_003456965.1 or WP_003459238.1 or AC1_RS06365 or AC1_RS12445.
- 2,3-bisphosphonato-D-glycerate(5-) + ATP + H+ ⇌ ADP + Cyclic 2,3-bisphospho-D-glycerate + phosphate in the cytosol. cyclic 2,3-diphosphoglycerate synthase, encoded by AC1_RS08765 or ispF.
- 2-Deoxyribonucleoside triphosphate + H2O + Oxidized thioredoxin ⇌ Ribonucleoside triphosphate + Reduced thioredoxin in the cytosol. 2-Deoxyribonucleoside triphosphate:oxydized-thioredoxin 2-oxidoreductase, encoded by WP_003459888.1.
- L-arginine + Glyceraldehyde 3-phosphate ⇌ H+ + L-N2-(2-Carboxyethyl)arginine + phosphate in the cytosol. D-Glyceraldehyde 3-phosphate phosphatase, encoded by murA or AC1_RS06045 or I6G60_RS01955 or AC1_RS07370.
- CO2 + H2O ⇌ H+ + Bicarbonate in the cytosol. Carboxylic Acid Dissociation (EC 4.2.1.1), encoded by WP_042265913.1 or AC1_RS02210. MetaNetX MNXR2856.
- Peptidylproline-(Omega=0) ⇌ Peptidylproline-(Omega=180) in the cytosol. Peptidylproline Cis-Trans-Isomerase (EC 5.2.1.8), encoded by I6G60_RS15130 or WP_003456744.1. Rhea 16240; KEGG R04273.
- tRNA-Containing-N7-Methylguanine + S-Adenosyl-L-homocysteine + H+ ⇌ tRNA-Guanine + S-Adenosyl-L-methionine in the cytosol. S-Adenosyl-L-Methionine:tRNA Guanine N7-Methyltransferase; (EC 2.1.1.33), encoded by WP_003459065.1 or WP_003458807.1. Rhea 42711; KEGG R00600.
- 2-Hydroxymethylnaphthalene + NAD+ ⇌ 2-Naphthaldehyde + H+ + NADH in the cytosol. alcohol:NAD+ oxidoreductase, encoded by I6G60_RS01060 or AC1_RS05665 or I6G60_RS11990 or yiaY or WP_003474541.1 or AC1_RS01850.
- 1-Hydroxymethylnaphthalene + NAD+ ⇌ 1-Naphthaldehyde + H+ + NADH in the cytosol. alcohol:NAD+ oxidoreductase, encoded by AC1_RS05665 or I6G60_RS01060 or WP_003474541.1 or AC1_RS01850 or yiaY or I6G60_RS11990.
- Primary alcohol + NAD+ ⇌ Aldehyde + H+ + NADH in the cytosol. primary_alcohol:NAD+ oxidoreductase, encoded by AC1_RS05665 or I6G60_RS01060 or WP_003474541.1 or AC1_RS01850 or I6G60_RS11990 or yiaY.
- Secondary alcohol + NAD+ ⇌ H+ + Ketone + NADH in the cytosol. Secondary_alcohol:NAD+ oxidoreductase, encoded by I6G60_RS01060 or AC1_RS05665 or yiaY or I6G60_RS11990 or AC1_RS01850 or WP_003474541.1.
- D-tagatofuranose 6-phosphate(2-) + CTP ⇌ D-tagatofuranose 1,6-bisphosphate(4-) + CDP + H+ in the cytosol. CTP:D-Tagatose 6-Phosphate 1-Phosphotransferase, encoded by I6G60_RS01285 or AC1_RS09570. MetaNetX MNXR105355.
- D-tagatofuranose 6-phosphate(2-) + ITP(3-) ⇌ D-tagatofuranose 1,6-bisphosphate(4-) + H+ + IDP(3-) in the cytosol. ITP:D-Tagatose 6-Phosphate 1-Phosphotransferase, encoded by AC1_RS09570 or I6G60_RS01285. MetaNetX MNXR105356.

Genes: WP_003460728.1, WP_003456965.1, WP_003459238.1, AC1_RS06365, AC1_RS12445, AC1_RS08765, ispF, WP_003459888.1, murA, AC1_RS06045, I6G60_RS01955, AC1_RS07370, WP_042265913.1, AC1_RS02210, I6G60_RS15130, WP_003456744.1, WP_003459065.1, WP_003458807.1, I6G60_RS01060, AC1_RS05665, I6G60_RS11990, yiaY, WP_003474541.1, AC1_RS01850, I6G60_RS01285, AC1_RS09570